Reactions with no subsystem in an organism or community that the file does not name
Subsystem of 1313.39228 (emmamglass/Bacterial_Pathogens_GENRE_Database), a genome-scale metabolic model of an organism or community that the file does not name. It holds 132 reactions and 134 genes.
Gene identifiers with a prefix, such as rhj:HZY79_12550, appear to be sequence matches in KEGG and can belong to other species.

1. 4-(phosphonooxy)threonine:NAD oxidoreductase, EC 1.1.1.262
   NAD + 4-(Phosphonooxy)-threonine → NADH + CO2 + 3-Amino-2-oxopropyl phosphate  (cytosol)
   Genes: rhj:HZY79_12550

2. [enzyme]-S-sulfanylcysteine:tRNA-uridine sulfurtransferase(ATP-hydrolysing), EC 2.8.1.4
   tRNA uridine + C15812 + ATP ⇌ tRNA containing s2U + C15811 + PPi + AMP  (cytosol)
   Genes: spp:SPP_0186

3. tRNA uridine 5-carboxymethylaminomethyl modification
   5-Formyltetrahydrofolate + Glycine + AH2 + tRNA containing s2U ⇌ tRNA containing cnm5s2U + H2O + Tetrahydrofolate + A  (cytosol)
   Genes: gtl:EP073_00700 or tav:G4V39_07830 or lsl:LSL_0123 or tpa:TP_0550 or spn:SP_1016 or mpho:DA803_03165 or bbay:A4V04_10485 or sjj:SPJ_0153

4. glutathione-disulfide reductase, EC 1.8.1.7
   NADH + H+ + Oxidized glutathione ⇌ NAD + 2 GSH  (cytosol)
   Genes: sjj:SPJ_0726 or llm:llmg_2331

5. 2-(S-Glutathionyl)acetyl chloride:glutathione R-transferase, EC 2.5.1.18
   GSH + 2-(S-Glutathionyl)acetyl chloride ⇌ 2-(S-Glutathionyl)acetyl glutathione  (cytosol)

6. dTDPglucose 4-epimerase, EC 5.1.3.2
   dTDPglucose ⇌ dTDP-galactose  (cytosol)
   Genes: spv:SPH_1720 or sne:SPN23F18810

7. Acetaldehyde oxime hydro-lyase, EC 4.99.1.5
   Aldoxime ⇌ R-CN + H2O  (cytosol)
   Genes: noh:G5V57_16060

8. Atp:L-Selenomethione S-Adenosyltransferase, EC 2.5.1.6
   H2O + ATP + Selenomethionine ⇌ Se-Adenosylselenomethionine + Phosphate + PPi + H+  (cytosol)
   Genes: spd:SPD_0664

9. O3-Acetyl-L-serine acetate-lyase (adding hydrogen sulfide), EC 2.5.1.47, 2.5.1.49
   H2S2O3 + O-Acetyl-L-serine + trdrd ⇌ Acetate + Sulfite + H+ + L-Cysteine + trdox  (cytosol)
   Genes: bfd:NCTC4823_03054 or spd:SPD_1074 or spnn:T308_04700 or snb:SP670_2357

10. Threonine dehydrogenase
   H2O + NAD + L-Threonine ⇌ NADH + Acetate + Glycine + 2 H+  (cytosol)

11. Protein biosynthesis
   0.5 L-Alanine + 0.25 L-Arginine + 0.5 L-Asparagine + 0.5 L-Aspartate + 0.05 L-Cysteine + 0.25 L-Glutamine + 0.5 L-Glutamate + 0.5 Glycine + 0.05 L-Histidine + 0.5 L-Isoleucine + 0.5 L-Leucine + 0.5 L-Lysine + 0.25 L-Methionine + 0.5 L-Phenylalanine + 0.25 L-Proline + 0.5 L-Serine + 0.5 L-Threonine + 0.05 L-Tryptophan + 0.25 L-Tyrosine + 0.5 L-Valine + H2O + 20 ATP → Protein biosynthesis + 20 ADP + 20 Phosphate  (cytosol)

12. Biomass Reaction
   0.4 Protein biosynthesis + 0.15 RNA transcription + 0.05 DNA replication + 0.05 Lipid + 0.2 Cell Wall polymer + 0.2 Cofactor Pool + 20 H2O + 20 ATP → Biomass + 20 ADP + 20 Phosphate  (cytosol)

13. Protein synthesis (B. subtilis)
   0.4928 L-Glutamate + 0.7723 Glycine + 0.5051 L-Alanine + 0.6114 L-Lysine + 0.2801 L-Aspartate + 0.3653 L-Arginine + 0.4928 L-Glutamine + 0.4091 L-Serine + 0.2145 L-Methionine + 0.1028 L-Tryptophan + 0.3329 L-Phenylalanine + 0.2097 L-Tyrosine + 0.1073 L-Cysteine + 0.6555 L-Leucine + 0.1546 L-Histidine + 0.3041 L-Proline + 0.2801 L-Asparagine + 0.5807 L-Valine + 0.3526 L-Threonine + 0.5107 L-Isoleucine ⇌ Protein  (cytosol)

14. rxn05787
   Protein ⇌ L-Glutamyl-tRNA-Glu  (cytosol)

15. L Glutamate Trna Glu Ligase Amp Forming
   33 ATP + 26 L-Glutamate + 12 tRNA-Glu ⇌ 22 PPi + 43 AMP + 39 H+ + 6 L-Glutamyl-tRNA-Glu  (cytosol)

16. Glutamyl-tRNA synthetase, mitochondrial
   ATP + L-Glutamate ⇌ PPi + AMP + L-Glutamyl-tRNA-Glu  (cytosol)

17. Protein Synthesis C
   1.527 L-Glutamate + 0.044 Glycine + 1.153 L-Alanine + 5.7e-05 L-Lysine + 0.414 L-Aspartate + 0.096 L-Arginine + 0.612 L-Serine + 0.123 L-Methionine + 0.004 L-Tryptophan + 0.313 L-Phenylalanine + 0.244 L-Tyrosine + 1.509 L-Leucine + 0.091 L-Histidine + 0.762 L-Proline + 0.249 L-Valine + 0.175 L-Threonine + 0.464 L-Isoleucine + 0.031 L-Cystine ⇌ Protein  (cytosol)

18. Hydrogen Sulfide Nadp Oxidoreductase
   3 H2O + NADP + H2S ⇌ NADPH + 5 H+ + Sulfite  (cytosol)
   Genes: rpc:RPC_0660 or vni:VIBNI_B0047

19. O-Succinylhomoserine (Thiol)-Lyase, EC 2.5.1.48
   L-Cysteine + O-Succinyl-L-homoserine → Cystathionine + Succinate + H+  (cytosol)
   Genes: spw:SPCG_1510

20. O4 Succinyl L Homoserine Hydrogen Sulfide S 3 Amino 3 Carboxypropyl Transferase; O Succinyl L Homoserine Succinate Lyase Adding Hydrogen Sulfide
   Thioether + O-Succinyl-L-homoserine ⇌ Succinate + Homocysteine  (cytosol)
   Genes: spw:SPCG_1510

21. rxn11118
   2 L-Cysteine → 2 H+ + L-Cystine  (cytosol)

22. NADPH:CoA-glutathione oxidoreductase, EC 1.8.1.10
   2 L-Cysteine + NADP ⇌ L-Cystine + NADPH + H+  (cytosol)

23. biotin synthase (ala-L producing)
   Dethiobiotin + L-Cysteine → L-Alanine + 2 H+ + BIOT  (cytosol)

24. N-Acetylmuramoyl-Ala amidohydrolase, EC 3.5.1.28
   N-Acetylmuramoyl-Ala + H2O ⇌ N-Acetyl-D-muramoate + L-Alanine  (cytosol)
   Genes: cdy:F3K33_24735 or lji:ELX58_00760 or aur:HMPREF9243_1865 or thl:TEH_08900 or bcy:Bcer98_3449 or spd:SPD_1737 or aoe:Clos_2439 or stn:STND_1949

25. Cofactor Pool
   0.005 Mn2+ + 0.005 Na+ + 0.005 Ca2+ + 0.005 K+ + 0.005 BIOT + 0.005 PAN + 0.005 Pyridoxol + 0.005 Folate + 0.005 Nicotinamide + 0.005 ABEE + 0.005 Riboflavin + 0.005 Thiamin + 0.005 Co2+ + 0.005 Mg + 0.005 Fe2+ + 0.005 Cl- + 0.005 Acetyl-CoA + 0.0005 CoA + 0.0005 FAD + 0.005 NAD + 0.005 NADH + 0.005 NADP + 0.005 NADPH + 0.005 ATP + 0.005 ADP + 0.5 Phosphate + 0.005 PPi + 0.005 GTP + 0.005 GDP → Cofactor Pool  (cytosol)

26. (Deoxyribonucleotide)n:5'-phospho-(deoxyribonucleotide)m ligase (AMP-forming), EC 6.5.1.1
   DNA 5'-phosphate + ATP ⇌ DNA + PPi + AMP  (cytosol)
   Genes: pdx:Psed_3144 or mgos:DIU38_006105

27. (Deoxyribonucleotide)n:5'-phospho-(deoxyribonucleotide)m ligase (AMP-forming, NMN-forming), EC 6.5.1.2
   NAD + DNA 5'-phosphate ⇌ AMP + Nicotinamide ribonucleotide + DNA  (cytosol)
   Genes: eex:EZJ17_02505 or rum:CK1_05510 or spp:SPP_1122

28. 3'(2'),5'-BISPHOSPHATE-NUCLEOTIDASE-RXN, EC 3.1.3.7
   Adenosine 3-5-bisphosphate + H2O → Phosphate + AMP  (cytosol)
   Genes: pdh:B9T62_09705 or dal:Dalk_2742 or spd:SPD_1153 or sns:VC03_05230 or roc:HF520_08895

29. rxn03282, EC 1.1.1.1
   5beta-Cholestane-3alpha,7alpha,26-triol + NAD ⇌ 3alpha,7alpha-Dihydroxy-5beta-cholestan-26-al + NADH + H+  (cytosol)
   Genes: std:SPPN_10495 or spn:SP_1855

30. Pled, EC 2.7.7.65
   2 GTP ⇌ cdiGMP + 2 PPi + 2 H+  (cytosol)
   Genes: mev:Metev_1159 or pseg:D3H65_14115 or csq:CSCA_1240 or sphn:BV902_20090 or wsu:WS0344 or mhor:MSHOH_2111 or afl:Aflv_1936 or asoc:CB4_03438

31. CTP,CTP,ATP:tRNA cytidylyl,cytidylyl,adenylyltransferase, EC 2.7.7.72
   tRNA precursor + ATP + 2 CTP ⇌ tRNA with a 3' CCA end + 3 PPi  (cytosol)
   Genes: spv:SPH_1670

32. ATP:tRNA adenylyltransferase, EC 2.7.7.72
   tRNA with a 3' CC + ATP ⇌ PPi + H+ + tRNA with a 3' CCA end  (cytosol)
   Genes: spv:SPH_1670

33. CTP:tRNA cytidylyltransferase, EC 2.7.7.72
   CTP + tRNA precursor ⇌ tRNA with a 3' cytidine + PPi  (cytosol)
   Genes: spv:SPH_1670

34. CTP:tRNA cytidylyltransferase, EC 2.7.7.72
   CTP + tRNA with a 3' cytidine ⇌ tRNA with a 3' CC + PPi + H+  (cytosol)
   Genes: spv:SPH_1670

35. Monocarboxylic acid amide amidohydrolase, EC 3.5.1.4
   Monocarboxylic acid amide + H2O ⇌ Carboxylic acid + NH3  (cytosol)
   Genes: fbt:D770_25305 or lagg:B0E33_10030 or vei:Veis_0353

36. 6-Phospho-Beta-D-Glucosyl-(1->4)-D-Glucose 6-Phosphoglucohydrolase, EC 3.2.1.86
   cellobiose 6-phoshate + H2O ⇌ beta-D-Glucose + beta-D-Glucose 6-phosphate  (cytosol)
   Genes: spn:SP_0578 or sni:INV104_02240 or sof:NCTC11214_02786 or snt:SPT_0751

37. Os03g0599800 protein, EC 5.4.99.30
   UDP-L-arabinofuranose ⇌ UDP-L-arabinose  (cytosol)
   Genes: ssob:DK181_05665

38. R06200, EC 3.2.1.4, 3.2.1.91
   2 Cellulose + H2O ⇌ CELB  (cytosol)
   Genes: kcr:Kcr_1605

39. Melibiose Galactohydrolase (Glc-A)
   H2O + Melibiose ⇌ Galactose + ALPHA-D-GLUCOSE  (cytosol)
   Genes: spd:SPD_1678 or snx:SPNOXC19060 or afs:AFR_14945

40. B-Galactosidase, EC 3.2.1.108, 3.2.1.23
   D-Glucose + Galactose → LACT + H2O  (cytosol)
   Genes: snb:SP670_0704 or stv:V470_03170 or tep:TepRe1_0750

41. Isomaltase, EC 3.2.1.10
   2 H2O + Dextrin ⇌ 2 ALPHA-D-GLUCOSE  (cytosol)
   Genes: tur:AT726_07565

42. R06199, EC 3.2.1.10, 3.2.1.3
   H2O + Dextrin ⇌ ALPHA-D-GLUCOSE  (cytosol)
   Genes: tur:AT726_07565

43. Dihydrolipoamide Dehydrogenase, EC 1.8.1.4
   Dihydrolipoamide + NAD ⇌ Lipoamide + NADH + H+  (cytosol)
   Genes: spp:SPP_1204

44. PYRUVATEDECARB-RXN, EC 1.2.4.1
   Pyruvate + H+ + Lipoamide → S-Acetyldihydrolipoamide + CO2  (cytosol)
   Genes: spn:SP_1164 or spn:SP_1163

45. 3-Methyl-2-Oxobutanoate:Lipoamide Oxidoreductase(Decarboxylating And Acceptor-2-Methylpropanoylating), EC 1.2.4.4
   H+ + 3-Methyl-2-oxobutanoate + Lipoamide → S-(2-Methylpropionyl)-dihydrolipoamide + CO2  (cytosol)
   Genes: ara:Arad_3395

46. 2-oxoisovalerate dehydrogenase, putative / 3-methyl-2-oxobutanoate dehydrogenase, putative / branched-chain alpha-keto acid dehydrogenase E1 alpha subunit, putative, EC 1.2.4.4
   2-Oxo-3-methylvalerate + H+ + Lipoamide ⇌ S-(2-Methylbutanoyl)-dihydrolipoamide + CO2  (cytosol)
   Genes: ara:Arad_3395

47. 4-Methyl-2-Oxopentanoate:[Dihydrolipoyllysine-Residue (2-Methylpropanoyl)Transferase] Lipoyllysine 2-Oxidoreductase (Decarboxylating, Acceptor-2-Methylpropanoylating), EC 1.2.4.4
   4MOP + Lipoamide ⇌ S-(3-Methylbutanoyl)-dihydrolipoamide-E + CO2  (cytosol)
   Genes: ara:Arad_3395

48. Fructokinase, EC 2.7.1.1, 2.7.1.4
   ATP + D-Fructose ⇌ ADP + H+ + D-fructose-6-phosphate  (cytosol)
   Genes: sjj:SPJ_1616

49. 2-dehydro-L-idonate:NADP+ 5-oxidoreductase, EC 1.1.1.274
   2-Dehydro-D-galactonate + NADP ⇌ 2,5-diketo-D-gluconate + NADPH + H+  (cytosol)
   Genes: amyc:CU254_05605

50. ATP:adenylylsulfate 3'-phosphotransferase, EC 2.7.1.25
   Adenylylselenate + ATP ⇌ 3'-Phosphoadenylylselenate + ADP + H+  (cytosol)
   Genes: fer:FNB15_04195 or bob:GN304_01215 or cfm:BJL90_12025 or bvl:BF3285c1_0489 or gur:Gura_3828 or rpe:RPE_1761

51. Cyanoglycoside glucohydrolase, EC 3.2.1.21
   Cyanoglycoside + H2O ⇌ Cyanohydrin + D-Glucose  (cytosol)
   Genes: spd:SPD_1830 or noa:BKM31_32915

52. Purine-Nucleoside:Phosphate Ribosyltransferase, EC 2.4.2.1
   Purine + Ribose 1-phosphate → Nebularine + Phosphate  (cytosol)
   Genes: snt:SPT_1371 or spn:SP_0835

53. (S)-2-Acetolactate pyruvate-lyase (carboxylating), EC 2.2.1.6
   Pyruvate + 2-Hydroxyethyl-ThPP ⇌ TPP + (2S)-2-hydroxy-2-methyl-3-oxobutanoate  (cytosol)
   Genes: spn:SP_0446 or spn:SP_0445

54. (S)-2-Aceto-2-hydroxybutanoate pyruvate-lyase (carboxylating), EC 2.2.1.6
   2-Oxobutyrate + 2-Hydroxyethyl-ThPP ⇌ TPP + 2-Aceto-2-hydroxybutanoate  (cytosol)
   Genes: spn:SP_0446 or spn:SP_0445

55. 2-Acetolactate pyruvate-lyase (carboxylating), EC 2.2.1.6
   Pyruvate + 2-Hydroxyethyl-ThPP ⇌ TPP + ALCTT  (cytosol)
   Genes: spn:SP_0446 or spn:SP_0445

56. Nicotinate Nucleotide Pyrophosphate Phosphoribosyltransferase Carboxylating
   3 Quinolinate + H+ + 5 PRPP → 13 CO + 6 PPi + 3 Nicotinate ribonucleotide  (cytosol)
   Genes: spd:SPD_1826

57. L-serine:tRNASec ligase (AMP-forming), EC 6.1.1.11
   tRNA(Sec) + ATP + L-Serine ⇌ L-Seryl-tRNA(Sec) + 2 ADP + PPi + AMP  (cytosol)
   Genes: spd:SPD_0375

58. Udp Glucose Nad 6 Oxidoreductase
   H2O + NAD + UDP-glucose → UDPglucuronate + NADH + 4 H+  (cytosol)
   Genes: snp:SPAP_0204 or spd:SPD_0143

59. Reduced-Riboflavin:Nad+ Oxidoreductase, EC 1.5.1.30, 1.5.1.41
   NADH + 2 H+ + Riboflavin ⇌ Reduced riboflavin + NAD  (cytosol)
   Genes: lpw:LpgJCM5343_16810 or lpw:LpgJCM5343_16820 or lga:LGAS_1750

60. Fadh2:Nad+ Oxidoreductase, EC 1.5.1.37
   NADH + FAD + H+ ⇌ FADH2 + NAD  (cytosol)
   Genes: lpw:LpgJCM5343_16810 or lpw:LpgJCM5343_16820 or lga:LGAS_1750

61. R05511_c, EC 3.1.1.45
   cis-2-Chlorodienelactone + H2O → 2-Chloromaleylacetate + ADP  (cytosol)
   Genes: llu:AKJ09_01258

62. acyl-ACP:sn-glycerol-3-phosphate 1-O-acyltransferase, EC 2.3.1.15
   Acyl-[acyl-carrier protein] + Glycerol-3-phosphate ⇌ 1-Acyl-sn-glycerol 3-phosphate + ACP  (cytosol)
   Genes: spn:SP_0851 or spn:SP_0037

63. acyl-ACP:1-acyl-sn-glycerol-3-phosphate 2-O-acyltransferase, EC 2.3.1.51
   1-Acyl-sn-glycerol 3-phosphate + Acyl-[acyl-carrier protein] ⇌ 1,2-diacyl-sn-glycerol 3-phosphate + ACP  (cytosol)
   Genes: spn:SP_1624

64. glycoprotein-phosphatidylinositol phosphatidohydrolase, EC 3.1.4.50
   H2O ⇌ 1,2-diacyl-sn-glycerol 3-phosphate  (cytosol)

65. Phosphatidic acid synthase (Ecoli)
   0.14 Hexadecenoyl-ACP + 0.1 Tetradecenoyl-ACP + Glycerol-3-phosphate + 0.04 Myristoyl-ACP + Octadecenoyl-ACP + 0.72 Palmitoyl-ACP ⇌ 1,2-diacyl-sn-glycerol 3-phosphate + 2 ACP  (cytosol)

66. Butyryl [Acyl Carrier Protein] Malonyl [Acyl Carrier Protein] C Acyltransferase Decarboxylating
   18 H+ + 15 Butyryl-ACP + 4 Malonyl-acyl-carrierprotein- ⇌ 4 CO2 + 4 3-Oxohexanoyl-[acp] + 15 ACP  (cytosol)

67. 1-tetradecanoyl-sn-glycerol 3-phosphate O-acyltransferase (n-C14:0), EC 2.3.1.51
   1-tetradecanoyl-sn-glycerol 3-phosphate + H+ + Myristoyl-ACP ⇌ 1,2-ditetradecanoyl-sn-glycerol 3-phosphate + ACP  (cytosol)

68. rxn45246_c
   6 NADPH + 9 H+ + strcoa + 3 D-methylmalonyl-CoA + ACP ⇌ 3 H2O + 6 NADP + 4 CoA + 3 CO2  (cytosol)

69. glycerol-3-phosphate acyltransferase (C14:0), EC 2.3.1.15
   Glycerol-3-phosphate + Myristoyl-ACP ⇌ ACP + 1-tetradecanoyl-sn-glycerol 3-phosphate  (cytosol)

70. rxn11310
   15 NADPH + 15 H+ + 8 Malonyl-acyl-carrierprotein- + Acyl-[acyl-carrier protein] ⇌ Octadecenoyl-ACP + 8 H2O + 15 NADP + 8 CO2 + 8 ACP  (cytosol)

71. fatty-acyl-ACP synthase (n-C16:1ACP), mitochondrial
   3 NADPH + O2 + 2 H+ + Myristoyl-ACP + Malonyl-acyl-carrierprotein- ⇌ 3 H2O + 3 NADP + CO2 + ACP + Hexadecenoyl-ACP  (cytosol)

72. CDP-Diacylglycerol pyrophostatase (n-C14:0), EC 3.6.1.26
   CDP-1,2-ditetradecanoylglycerol + H2O ⇌ 1,2-ditetradecanoyl-sn-glycerol 3-phosphate + CMP + H+  (cytosol)

73. diacylglycerol kinase (n-C14:0), EC 2.7.1.107
   ATP + 1,2-Diacyl-sn-glycerol ditetradecanoyl ⇌ ADP + 1,2-ditetradecanoyl-sn-glycerol 3-phosphate  (cytosol)

74. Dolichyl-Diphosphooligosaccharide:Protein-L-Asparagine Oligopolysaccharidotransferase, EC 2.4.1.119, 2.4.99.18
   Protein asparagine + Oligosaccharide-PP-Dol ⇌ Glycoprotein with the oligosaccharide chain attached by N-glycosyl linkage to protein L-asparagine + Dolichyl diphosphate  (cytosol)
   Genes: nga:Ngar_c06000

75. Udp-Glucose:1,2-Diacyl-3-O-(Alpha-D-Glucopyranosyl)-Sn-Glycerol (1->2) Glucosyltransferase, EC 2.4.1.208
   1,2-Diacyl-3-O-(alpha-D-glucopyranosyl)-sn-glycerol + UDP-glucose ⇌ Glcalpha1->2Glcalpha1->3acyl2Gro + UDP  (cytosol)
   Genes: efu:HMPREF0351_10963

76. Starch Synthase, EC 2.4.1.21
   ADPglucose ⇌ ADP + Amylose  (cytosol)
   Genes: spd:SPD_1008

77. 1,4-alpha-glucan branching enzyme / starch branching enzyme class II (SBE2-1), EC 2.4.1.18
   2 Amylose ⇌ Starch  (cytosol)
   Genes: cthm:CFE_1404 or spd:SPD_1005

78. [matodextrin has been excluded, C unbalanced]beta-amylase (BMY1) / 1,4-alpha-D-glucan maltohydrolase, EC 3.2.1.2
   Starch + H2O ⇌ Maltose  (cytosol)
   Genes: spv:SPH_1513 or snb:SP670_1277 or snc:HMPREF0837_11428

79. Alpha-Amylase, Amy3, Putative / 1,4-Alpha-D-Glucan Glucanohydrolase, Putative, EC 3.2.1.1
   Starch ⇌ Dextrin  (cytosol)
   Genes: spv:SPH_1513

80. UDP-glucose:ditrans,octacis-undecaprenyl-phosphate glucose phosphotransferase, EC 2.7.8.31
   (2Z,6Z,10Z,14Z,18Z,22Z,26Z,30Z,34E,38E)-3,7,11,15,19,23,27,31,35,39,43-undecamethyltetratetraconta-2,6,10,14,18,22,26,30,34,38,42-undecaen-1-yl phosphate + UDP-glucose ⇌ alpha-D-Glucopyranosyl-diphospho-ditrans,octacis-undecaprenol + UMP  (cytosol)
   Genes: pbor:BSF38_00473 or bbt:BBta_1068

81. Minor Teichoic Acid Synthesis (N=30)
   30 UDP-N-acetyl-D-galactosamine + 30 H2O + 30 UDP-glucose ⇌ tcam + 30 UDP + 60 H+ + 30 UMP  (cytosol)

82. TECA4S
   H2O + 30 UDP-glucose + 30 UDP-N-acetyl-D-galactosamine ⇌ 30 UDP + 30 H+ + 30 UMP + tcam  (cytosol)

83. ATP:N-acetyl-D-glucosamine 1-phosphotransferase, EC 2.7.1.162
   ATP + N-Acetyl-beta-D-glucosamine ⇌ 2-acetamido-2-deoxy-1-O-phosphonato-alpha-D-glucopyranose + ADP + H+  (cytosol)
   Genes: sgn:SGRA_0649

84. tRNA-guanine:queuine tRNA-ribosyltransferase, EC 2.4.2.29
   Base Q + tRNA guanine ⇌ tRNA queuine + Guanine  (cytosol)
   Genes: psf:PSE_3210 or spn:SP_2058

85. Glucose 6-Phosphate Dehydrogenase (G6P-A), EC 1.1.1.49
   NADP + 6-O-phosphonato-alpha-D-glucopyranose ⇌ NADPH + H+ + 6-phospho-D-glucono-1-5-lactone  (cytosol)
   Genes: spng:HMPREF1038_01246

86. polygalacturonase, putative / pectinase, putative, EC 3.2.1.15
   H2O → 4-(4-Deoxy-beta-D-gluc-4-enuronosyl)-D-galacturonate  (cytosol)
   Genes: nso:NIASO_18680

87. Atp R Mevalonate 5 Phosphotransferase
   9 ATP + 2 Mevalonic acid → 9 ADP + 11 H+ + 9 5-phosphomevalonate  (cytosol)
   Genes: spw:SPCG_0376

88. Acylphosphatase, EC 3.6.1.7
   H2O + 1,3-Bisphospho-D-glycerate → Phosphate + H+ + 3-Phosphoglycerate  (cytosol)
   Genes: spr:spr1789

89. L-lysine:[tRNA(Ile2)]-cytidine34 ligase (AMP-forming), EC 6.3.4.19
   [tRNA(Ile2)]-cytidine34 + ATP + L-Lysine ⇌ [tRNA(Ile2)]-lysidine34 + H2O + PPi + AMP  (cytosol)
   Genes: snx:SPNOXC00110

90. CDP diacylglycerol inositon 3-phosphatidyltransferase
   CDP-1,2-dihexadecanoylglycerol + L-Inositol ⇌ 1-Phosphatidyl-myo-inositol + CMP + H+  (cytosol)

91. phospholipase C
   H2O + 1-Phosphatidyl-myo-inositol ⇌ 1,2-Diacyl-sn-glycerol dihexadecanoyl + H+ + Inositol 1-phosphate  (cytosol)

92. palmitoyl-UDP-glucosyltransferase (monoglucosyl)
   UDP-glucose + 1,2-Diacyl-sn-glycerol dihexadecanoyl ⇌ UDP + Monoglucosyl-1,2 dipalmitoylglycerol  (cytosol)

93. Lipid composition
   0.005 Phosphatidylglycerophosphate ditetradecanoyl + 0.005 Phosphatidylglycerophosphate dihexadecanoyl + 0.005 Phosphatidylglycerol dioctadecanoyl + 0.005 Diglucosyl-1,2 dipalmitoylglycerol + 0.005 Diglucosyl-1,2 dimyristoylglycerol + 0.005 Monoglucosyl-1,2 dipalmitoylglycerol + 0.005 Monoglucosyl-1,2 dimyristoylglycerol → Lipid  (cytosol)

94. palmitoyl-UDP-glucosyltransferase (diglucosyl)
   UDP-glucose + Monoglucosyl-1,2 dipalmitoylglycerol ⇌ UDP + Diglucosyl-1,2 dipalmitoylglycerol  (cytosol)

95. Phosphatidylglycerol synthase (n-C14:0), EC 2.7.8.5
   Glycerol-3-phosphate + CDP-1,2-ditetradecanoylglycerol ⇌ CMP + Phosphatidylglycerophosphate ditetradecanoyl  (cytosol)

96. Phosphatidylglycerol synthase (n-C16:0), EC 2.7.8.5
   Glycerol-3-phosphate + CDP-1,2-dihexadecanoylglycerol ⇌ CMP + Phosphatidylglycerophosphate dihexadecanoyl  (cytosol)

97. RNA transcription
   0.5 CTP + 0.5 UTP + 2 ATP + 0.5 GTP + H2O → RNA transcription + 2 ADP + 2 Phosphate + PPi  (cytosol)

98. Peptidoglycan synthesis
   Undecaprenyl-diphospho-N-acetylmuramoyl-(N-acetylglucosamine)-L-alanyl-gamma-D-glutamyl-L-lysyl-D-alanyl-D-alanine + Undecaprenyl-diphospho-N-acetylmuramoyl--N-acetylglucosamine-L-ala-D-glu-meso-2-6-diaminopimeloyl-D-ala-D-ala + 4 ATP + H2O → generic peptidoglycan (mass) + Bactoprenyl diphosphate + 0.5 D-Alanine + 4 ADP + 4 Phosphate  (cytosol)

99. Udp-N-Acetylmuramoyl-L-Alanyl-Gamma-D-Glutamyl-L-Lysyl-D-Alanyl-D-Alanine Carboxypeptidase, EC 3.4.17.8
   H2O + UDP-N-acetylmuramoyl-L-alanyl-D-glutamyl-L-lysyl-D-alanyl-D-alanine ⇌ UDP-N-acetylmuramoyl-L-alanyl-D-glutamyl-L-lysyl-D-alanine + D-Alanine  (cytosol)

100. UDP-N-acetylmuramoyl-L-alanyl-gamma-D-glutamyl-L-lysyl-D-alanyl-D-alanine carboxypeptidase
   H2O + UDPMurAc(oyl-L-Ala-D-gamma-Glu-L-Lys-D-Ala-D-Ala) ⇌ D-Alanine + UDP-N-acetylmuramoyl-L-alanyl-D-glutamyl-L-lysyl-D-alanine  (cytosol)

101. Gram positive cell wall biosynthesis
   0.05 Teichoic acid + 1.5 generic peptidoglycan (mass) → Cell Wall polymer  (cytosol)

102. myristoyl-UDP-glucosyltransferase (monoglucosyl)
   1,2-Diacyl-sn-glycerol ditetradecanoyl + UDP-glucose ⇌ UDP + Monoglucosyl-1,2 dimyristoylglycerol  (cytosol)

103. myristoyl-UDP-glucosyltransferase (diglucosyl)
   UDP-glucose + Monoglucosyl-1,2 dimyristoylglycerol ⇌ UDP + Diglucosyl-1,2 dimyristoylglycerol  (cytosol)

104. Teichoic acid biosynthesis
   N-Acetyl-beta-D-mannosaminyl-1,4-N-acetyl-D- glucosaminyldiphosphoundecaprenol + CDPglycerol → Teichoic acid + CMP  (cytosol)

105. stearoyl-1-acylglycerol-3-phosphate O-acyltransferase, EC 2.3.1.51
   strcoa + 1-octadecanoyl-sn-glycerol 3-phosphate + H+ ⇌ 1,2-dioctadecanoyl-sn-glycerol 3-phosphate + CoA  (cytosol)

106. cardiolipin hydrolase (periplasm, n-C18:0)
   cardiolipin tetraoctadecanoyl + H2O ⇌ 1,2-dioctadecanoyl-sn-glycerol 3-phosphate + Phosphatidylglycerol dioctadecanoyl  (cytosol)

107. cardiolipin synthase (periplasmic, n-C18:0)
   2 Phosphatidylglycerol dioctadecanoyl ⇌ cardiolipin tetraoctadecanoyl + Glycerol  (cytosol)

108. Pyridoxal 5'-Phosphate Synthase (Glutamine Hydrolyzing), EC 4.3.3.6
   NH3 + ribose-5-phosphate + Glyceraldehyde3-phosphate → 4 H2O + Phosphate + Pyridoxal phosphate + H+  (cytosol)

109. Ferrochelatase, mitochondrial
   Protoporphyrin ⇌ Heme  (cytosol)

110. L-aspartate:NAD+ oxidoreductase (deaminating), EC 1.4.1.21
   H2O + NAD + L-Aspartate ⇌ NADH + NH3 + Oxaloacetate + H+  (cytosol)

111. Trans-Rxn4Lz-6924.Cd
   ⇌ ATP + ADP  (cytosol)

112. Aminotransferase
   L-Tryptophan + 4-methylthio 2-oxobutyrate → L-Methionine + p-hydroxyphenylpyruvate  (cytosol)

113. Ornithine Ketoacid Aminotransferase, EC 2.6.1.13
   Ornithine + 4-methylthio 2-oxobutyrate ⇌ L-Methionine + L-Glutamate5-semialdehyde  (cytosol)

114. Sodium Pump, EC 3.6.3.9, 7.2.2.l
   H2O [extracellular] + 3 Na+ [extracellular] + ATP [cytosol] + 2 K+ [extracellular] ⇌ ADP [cytosol] + Phosphate [cytosol] + H+ [cytosol] + 2 K+ [cytosol] + 3 Na+ [cytosol]

115. Utp-Monosaccharide-1-Phosphate Uridylyltransferase, EC 2.7.7.64
   UTP + N-Acetyl-D-glucosamine1-phosphate ⇌ UDP-N-acetyl-D-mannosamine + PPi  (cytosol)

116. DNA replication
   dATP + 0.5 dCTP + TTP + 0.5 dGTP + 4 ATP + H2O → DNA replication + 4 ADP + 4 Phosphate + PPi  (cytosol)

117. Dihydroxy-acid dehydratase, mitochondrial
   3-Methyl-2-oxobutanoate → 2-Oxo-3-hydroxyisovalerate  (cytosol)

118. L-alanyl-gamma-D-glutamyl-meso-diaminopimelate hydrolase
   L-alanine-D-glutamate-meso-2,6-diaminoheptanedioate + H2O ⇌ L-alanine-D-glutamate + meso-2,6-Diaminopimelate  (cytosol)

119. acyl-CoA:malonyl-CoA C-acyltransferase (decarboxylating, oxoacyl-, EC 2.3.1.161
   Dihydromonacolin L → 11 NADPH + S-Adenosyl-L-methionine + Acetyl-CoA + 10 H+ + 8 Malonyl-CoA  (cytosol)

120. S-adenosyl-L-methionine:rRNA (guanine-N2-)-methyltransferase, EC 2.1.1.171, 2.1.1.172, 2.1.1.173
   rRNA + S-Adenosyl-L-methionine ⇌ rRNA containing N2-methylguanine + S-Adenosyl-homocysteine  (cytosol)
   Genes: mif:Metin_1239 or ome:OLMES_3460 or spd:SPD_1767 or dsf:UWK_00711 or lfm:LF20184_09715 or kma:B9H00_13950 or fnu:FN0907 or spd:SPD_0735 or lpav:PLANPX_2296

121. S-Adenosyl-L-methionine:tRNA (guanine-N1-)-methyltransferase
   tRNA guanine + S-Adenosyl-L-methionine ⇌ tRNA containing N1-methylguanine + S-Adenosyl-homocysteine + H+  (cytosol)
   Genes: kfl:Kfla_4759 or mwo:MWSIV6_0404 or bcv:Bcav_2537 or spn:SP_0779

122. precorrin-6Y C5,15-methyltransferase (decarboxylating), EC 2.1.1.132
   Cobalt-precorrin 6B + 2 S-Adenosyl-L-methionine ⇌ Cobalt-precorrin 8 + CO2 + 2 S-Adenosyl-homocysteine + H+  (cytosol)
   Genes: metb:AW729_06750 or mif:Metin_0155

123. S-adenosyl-L-methionine:rRNA (guanine-N1-)-methyltransferase, EC 2.1.1.187, 2.1.1.188, 2.1.1.51
   S-Adenosyl-L-methionine + rRNA ⇌ rRNA containing N1-methylguanine + S-Adenosyl-homocysteine  (cytosol)
   Genes: spw:SPCG_2068

124. Acetyl-Coa Carboxylase (Biotin-Dependent), EC 6.4.1.2
   Carboxybiotin-carboxyl-carrier protein + Acetyl-CoA ⇌ Holo-[carboxylase] + Malonyl-CoA  (cytosol)
   Genes: spn:SP_0426 or spd:SPD_0390

125. biotin carboxylase, EC 6.3.4.14
   ATP + H2CO3 + Holo-[carboxylase] ⇌ ADP + Phosphate + H+ + Carboxybiotin-carboxyl-carrier protein  (cytosol)
   Genes: spn:SP_0425

126. L-ornithine:2-oxoglutarate aminotransferase, EC 2.6.1.13
   2-Oxoglutarate + Ornithine → H2O + L-Glutamate + H+ + 1-Pyrroline-5-carboxylate  (cytosol)

127. Pyrroline-5-Carboxylic Acid Dehydrogenase, EC 1.5.1.12
   2 H2O + 1-Pyrroline-5-carboxylate + NAD(P)+ ⇌ L-Glutamate + H+ + NADH-P-OR-NOP  (cytosol)

128. rxn40941_c, EC 6.3.2.18
   ATP + L-Glutamate + Histamine → ADP + Phosphate + H+  (cytosol)

129. UDP-N-acetylmuramate:L-alanyl-gamma-D-glutamyl-meso-diaminopimelate ligase
   ATP + UDP-MurNAc + L-alanine-D-glutamate-meso-2,6-diaminoheptanedioate ⇌ ADP + Phosphate + H+ + UDP-N-acetylmuramoyl-L-alanyl-D-gamma-glutamyl-meso-2-6-diaminopimelate  (cytosol)

130. rxn40643_c, EC 1.14.14.47
   3 Reduced-flavodoxins + 4 O2 + 2 L-Arginine + 4 H+ ⇌ 3 Oxidized-flavodoxins + 4 H2O + 2 Citrulline + 2 NO  (cytosol)

131. rxn41598_c, EC 1.18.6.2
   N2 + 40 H2O + 40 ATP + 12 Reduced-ferredoxins ⇌ 40 ADP + 40 Phosphate + 2 NH3 + 26 H+ + 3 H2 + 12 Oxidized-ferredoxins  (cytosol)

132. (3R)-3-Hydroxypalmitoyl-[acyl-carrier-protein] hydro-lyase
   HMA ⇌ H2O + Tetradecenoyl-ACP  (cytosol)